ER (cumbof/muODE): peptidoglycan recycling I
Organism: an organism or community that the file does not name
6 reactions and 4 genes.

- Phosphoenolpyruvate + UDP-N-acetylglucosamine → Phosphate + UDP-N-acetylglucosamine enolpyruvate in the cytosol. Phosphoenolpyruvate:UDP-N-acetyl-D-glucosamine 1-carboxyvinyl-transferase (EC 2.5.1.7), encoded by CP001107_1_402.
- H+ + NADH + UDP-N-acetylglucosamine enolpyruvate → NAD + UDP-MurNAc in the cytosol. UDP-N-acetylmuramate:NADP+ oxidoreductase (EC 1.3.1.98), encoded by CP001107_1_604.
- H+ + NADPH + UDP-N-acetylglucosamine enolpyruvate → NADP + UDP-MurNAc in the cytosol. UDP-N-acetylmuramate:NADP+ oxidoreductase (EC 1.3.1.98), encoded by CP001107_1_604.
- H2O + N-Acetyl-D-glucosamine 6-phosphate → Acetate + D-Glucosamine phosphate in the cytosol. N-Acetyl-D-glucosamine-6-phosphate amidohydrolase (EC 3.5.1.25), encoded by CP001107_1_2595.
- H2O + N-Acetyl-D-galactosamine 6-phosphate ⇌ Acetate + D-Galactosamine 6-phosphate in the cytosol. N-Acetyl-D-galactosamine 6-phosphate amidohydrolase (EC 3.5.1.25), encoded by CP001107_1_2595.
- D-Glucosamine1-phosphate ⇌ D-Glucosamine phosphate in the cytosol. D-Glucosamine 1-phosphate 1,6-phosphomutase (EC 5.4.2.10), encoded by CP001107_1_2453.